Pathway: Citrate cycle (TCA cycle) - Palleronia sp. THAF1
KEGG pathway maru00020
Organism: Palleronia sp. THAF1 (Prokaryotes > Bacteria > Alphaproteobacteria > Palleronia)
Derived from the reference map by orthology, which does not show that the pathway is active here.
Class: Metabolism > Carbohydrate metabolism

The citrate cycle (TCA cycle, Krebs cycle) is an important aerobic pathway for the final steps of the oxidation of carbohydrates and fatty acids. The cycle starts with acetyl-CoA, the activated form of acetate, derived from glycolysis and pyruvate oxidation for carbohydrates and from beta oxidation of fatty acids. The two-carbon acetyl group in acetyl-CoA is transferred to the four-carbon compound of oxaloacetate to form the six-carbon compound of citrate. In a series of reactions two carbons in citrate are oxidized to CO2 and the reaction pathway supplies NADH for use in the oxidative phosphorylation and other metabolic processes. The pathway also supplies important precursor metabolites including 2-oxoglutarate. At the end of the cycle the remaining four-carbon part is transformed back to oxaloacetate. According to the genome sequence data, many organisms seem to lack genes for the full cycle, but contain genes for specific segments.

## Citrate cycle (TCA cycle, Krebs cycle) (module M00009, complete in this genome)
1. Acetyl-CoA + Oxaloacetate <=> Citrate. Citrate + CoA <=> Acetyl-CoA + H2O + Oxaloacetate (R00351, EC 2.3.3.1). Catalysed by citrate synthase: gltA1 (FIU81_06045).
2. Citrate <=> Isocitrate. Citrate <=> cis-Aconitate + H2O (R01325, EC 4.2.1.3). Catalysed by aconitate hydratase: acnA (FIU81_09975). Then: Isocitrate <=> cis-Aconitate + H2O (R01900, EC 4.2.1.3). Catalysed by aconitate hydratase: acnA. Alternatively: Citrate <=> Isocitrate (R01324, EC 4.2.1.3). Catalysed by aconitate hydratase: acnA.
3. Isocitrate => 2-Oxoglutarate. Isocitrate + NADP+ <=> Oxalosuccinate + NADPH + H+ (R01899, EC 1.1.1.42). Catalysed by isocitrate dehydrogenase: icd1 (FIU81_07665), icd2 (FIU81_07670). Then: Oxalosuccinate <=> 2-Oxoglutarate + CO2 (R00268, EC 1.1.1.42). Catalysed by isocitrate dehydrogenase: icd1, icd2. Alternatively: Isocitrate + NADP+ <=> 2-Oxoglutarate + CO2 + NADPH + H+ (R00267, EC 1.1.1.42). Catalysed by isocitrate dehydrogenase: icd1, icd2.
4. 2-Oxoglutarate + Enzyme N6-(lipoyl)lysine => [Dihydrolipoyllysine-residue succinyltransferase] S-succinyldihydrolipoyllysine. 2-Oxoglutarate + Thiamin diphosphate <=> 3-Carboxy-1-hydroxypropyl-ThPP + CO2 (R00621, EC 1.2.4.2). Catalysed by 2-oxoglutarate dehydrogenase E1 component: sucA (FIU81_04055). Then: 3-Carboxy-1-hydroxypropyl-ThPP + Enzyme N6-(lipoyl)lysine <=> [Dihydrolipoyllysine-residue succinyltransferase] S-succinyldihydrolipoyllysine + Thiamin diphosphate (R03316, EC 1.2.4.2). Catalysed by 2-oxoglutarate dehydrogenase E1 component: sucA. Alternatively: 2-Oxoglutarate + Enzyme N6-(lipoyl)lysine <=> [Dihydrolipoyllysine-residue succinyltransferase] S-succinyldihydrolipoyllysine + CO2 (R01700, EC 1.2.4.2). Catalysed by 2-oxoglutarate dehydrogenase E1 component: sucA.
5. [Dihydrolipoyllysine-residue succinyltransferase] S-succinyldihydrolipoyllysine <=> Succinyl-CoA + Enzyme N6-(dihydrolipoyl)lysine. Succinyl-CoA + Enzyme N6-(dihydrolipoyl)lysine <=> CoA + [Dihydrolipoyllysine-residue succinyltransferase] S-succinyldihydrolipoyllysine (R02570, EC 2.3.1.61). Catalysed by 2-oxoglutarate dehydrogenase E2 component (dihydrolipoamide succinyltransferase): sucB (FIU81_04050).
6. Enzyme N6-(dihydrolipoyl)lysine <=> Enzyme N6-(lipoyl)lysine. Enzyme N6-(dihydrolipoyl)lysine + NAD+ <=> Enzyme N6-(lipoyl)lysine + NADH + H+ (R07618, EC 1.8.1.4). Catalysed by dihydrolipoyl dehydrogenase: lpdA (FIU81_09700), lpd3 (FIU81_04025).
7. Succinyl-CoA <=> Succinate. ATP + Succinate + CoA <=> ADP + Orthophosphate + Succinyl-CoA (R00405, EC 6.2.1.5). Catalysed by succinyl-CoA synthetase alpha subunit: sucD (FIU81_04070); succinyl-CoA synthetase beta subunit: sucC (FIU81_04080).
8. Succinate <=> Fumarate. Quinone + Succinate <=> Hydroquinone + Fumarate (R02164, EC 1.3.5.1). Catalysed by succinate dehydrogenase flavoprotein subunit: sdhA (FIU81_04145); succinate dehydrogenase iron-sulfur subunit: sdhB (FIU81_04165); succinate dehydrogenase cytochrome b subunit: sdhC (FIU81_04135); succinate dehydrogenase membrane anchor subunit: FIU81_04140.
9. Fumarate <=> (S)-Malate. (S)-Malate <=> Fumarate + H2O (R01082, EC 4.2.1.2). Catalysed by fumarate hydratase, class II: fumC (FIU81_09495).
10. (S)-Malate <=> Oxaloacetate. (S)-Malate + NAD+ <=> Oxaloacetate + NADH + H+ (R00342, EC 1.1.1.37). Catalysed by malate dehydrogenase: mdh (FIU81_04095).

## Pyruvate oxidation, pyruvate => acetyl-CoA (module M00307, complete in this genome)
1. Pyruvate + Thiamin diphosphate => 2-(alpha-Hydroxyethyl)thiamine diphosphate. Pyruvate + Thiamin diphosphate <=> 2-(alpha-Hydroxyethyl)thiamine diphosphate + CO2 (R00014, EC 1.2.4.1). Catalysed by pyruvate dehydrogenase E1 component: aceE (FIU81_09710).
2. 2-(alpha-Hydroxyethyl)thiamine diphosphate + Enzyme N6-(lipoyl)lysine <=> [Dihydrolipoyllysine-residue acetyltransferase] S-acetyldihydrolipoyllysine + Thiamin diphosphate (R03270, EC 1.2.4.1). Catalysed by pyruvate dehydrogenase E1 component: aceE.
3. [Dihydrolipoyllysine-residue acetyltransferase] S-acetyldihydrolipoyllysine <=> Acetyl-CoA + Enzyme N6-(dihydrolipoyl)lysine. Acetyl-CoA + Enzyme N6-(dihydrolipoyl)lysine <=> CoA + [Dihydrolipoyllysine-residue acetyltransferase] S-acetyldihydrolipoyllysine (R02569, EC 2.3.1.12). Catalysed by pyruvate dehydrogenase E2 component (dihydrolipoyllysine-residue acetyltransferase): aceF (FIU81_09705).
* Alternative to steps 1-3: Pyruvate => Acetyl-CoA. Pyruvate + CoA + NAD+ <=> Acetyl-CoA + CO2 + NADH + H+ (R00209, EC 1.2.1.104). Catalysed by pyruvate dehydrogenase E1 component: aceE; dihydrolipoyl dehydrogenase: lpdA, lpd3; pyruvate dehydrogenase E2 component (dihydrolipoyllysine-residue acetyltransferase): aceF.
4. Enzyme N6-(dihydrolipoyl)lysine <=> Enzyme N6-(lipoyl)lysine. Reaction R07618 (lpdA, lpd3), as in step 6 of module M00009.

## Further reactions
* Oxaloacetate => Phosphoenolpyruvate. ATP + Oxaloacetate <=> ADP + Phosphoenolpyruvate + CO2 (R00341, EC 4.1.1.49). Catalysed by phosphoenolpyruvate carboxykinase (ATP): pckA (FIU81_12995).
* Pyruvate => Oxaloacetate. ATP + Pyruvate + HCO3- <=> ADP + Orthophosphate + Oxaloacetate (R00344, EC 6.4.1.1). Catalysed by pyruvate carboxylase: cfiB (FIU81_11490).

## Modules complete in this genome
* Citrate cycle, first carbon oxidation, oxaloacetate => 2-oxoglutarate (M00010)
* Citrate cycle, second carbon oxidation, 2-oxoglutarate => oxaloacetate (M00011)
* Gluconeogenesis, oxaloacetate => fructose-6P (M00003)
* Citrate cycle (TCA cycle, Krebs cycle) (M00009)
* Pyruvate oxidation, pyruvate => acetyl-CoA (M00307)
